One subsystem of filtered-Reactions.tbl (DriesClose/Validation-PaRMMoSaHN), a genome-scale metabolic model of an organism or community that the file does not name: 9 reactions and 3 genes.

- H+ + ATP + Formate => H2O + CO2 + dATP in the cytosol. Anaerobic Adenosine desoxribonucleotide-triphosphate reductase (EC 1.1.98.6), encoded by EABAIN_01565.
- H+ + Formate + CTP => H2O + CO2 + dCTP in the cytosol. Anaerobic Cytosine desoxribonucleotide-triphosphate reductase (EC 1.1.98.6), encoded by EABAIN_01565.
- H+ + Formate + GTP => H2O + CO2 + dGTP in the cytosol. Anaerobic Guanine desoxribonucleotide-triphosphate reductase (EC 1.1.98.6), encoded by EABAIN_01565.
- H+ + UTP + Formate => H2O + CO2 + dUTP in the cytosol. Anaerobic Uridine desoxribonucleotide-triphosphate reductase (EC 1.1.98.6), encoded by EABAIN_01565.
- ADP + trdrd => H2O + dADP + trdox in the cytosol. 2'-Deoxyadenosine 5'-diphosphate:oxidized-thioredoxin 2'-oxidoreductase (EC 1.17.4.1), encoded by EABAIN_05545 and EABAIN_05550.
- H2O + trdox + 2'-Deoxyribonucleoside diphosphate <=> trdrd + Ribonucleoside diphosphate in the cytosol. 2'-Deoxyribonucleoside diphosphate:oxidized-thioredoxin 2'-oxidoreductase (EC 1.17.4.1), encoded by EABAIN_05545 and EABAIN_05550.
- GDP + trdrd => H2O + dGDP + trdox in the cytosol. 2'-Deoxyguanosine 5'-diphosphate:oxidized-thioredoxin 2'-oxidoreductase (EC 1.17.4.1), encoded by EABAIN_05545 and EABAIN_05550.
- UDP + trdrd => H2O + dUDP + trdox in the cytosol. 2'-Deoxyuridine 5'-diphosphate:oxidized-thioredoxin 2'-oxidoreductase (EC 1.17.4.1), encoded by EABAIN_05545 and EABAIN_05550.
- CDP + trdrd => H2O + dCDP + trdox in the cytosol. 2'-Deoxycytidine diphosphate:oxidized-thioredoxin 2'-oxidoreductase (EC 1.17.4.1), encoded by EABAIN_05545 and EABAIN_05550.

Genes: EABAIN_05545, EABAIN_05550, EABAIN_01565

Subsystem: guanosine deoxyribonucleotides de novo biosynthesis II